Glycerophospholipid metabolism in Acinetobacter baumannii NIPH 146 (part 2 of 2)
Subsystem of AGORA2 Acinetobacter baumannii NIPH 146, a genome-scale metabolic model of Acinetobacter baumannii NIPH 146, version 2.01. It holds 182 reactions and 25 genes.

- CTP + H+ + 1,2-diisotetradecanoyl-sn-glycerol 3-phosphate (12-methyl-tridecanoyl, iso-C14) -> CDP-1,2-diisotetradecanoylglycerol (12-methyl-tridecanoyl, iso-C14) + Diphosphate in the cytosol. isotetradecanoyl-phosphatidate cytidylyltransferase (EC 2.7.7.41), encoded by F979_RS17315.
- CDP-1,2-diisotetradecanoylglycerol (12-methyl-tridecanoyl, iso-C14) + Glycerol 3-phosphate -> CMP + H+ + Phosphatidylglycerophosphate (12-methyltridecanoyl, iso-C14) in the cytosol. isotetradecanoyl-CDPdiacylglycerolsn-glycerol-3-phosphate 3-phosphatidyltransferase (EC 2.7.8.5), encoded by F979_RS08395.
- H2O + Phosphatidylglycerophosphate (12-methyltridecanoyl, iso-C14) -> Phosphatidylglycerol (12-methyltridecanoyl, iso-C14) + phosphate in the cytosol. isotetradecanoyl-Phosphatidylglycerophosphate phosphohydrolase (EC 3.1.3.27), encoded by F979_RS06215.
- CDP-1,2-diisotetradecanoylglycerol (12-methyl-tridecanoyl, iso-C14) + L-serine -> CMP + H+ + Phosphatidylserine (12-methyl-tridecanoyl, iso-C14) in the cytosol. isotetradecanoyl-CDPdiacylglycerol-serine O-phosphatidyltransferase (EC 2.7.8.8), encoded by F979_RS04205.
- H+ + Phosphatidylserine (12-methyl-tridecanoyl, iso-C14) -> CO2 + Phosphatidylethanolamine (12-methyl-tridecanoyl, iso-C14) in the cytosol. isotetradecanoyl-phosphatidylserine decarboxylase (EC 4.1.1.65), encoded by F979_RS06155.
- Glycerol 3-phosphate + H+ + fa3coa,Iso-C15:0 CoA Isopentadecanoyl-CoA -> 1-isopentadecanoyl-sn-glycerol 3-phosphate (13-methyl-tetradecanoyl, iso-C15) + CoA in the cytosol. isopentadecanoyl-glycerol-3-phosphate O-acyltransferase (EC 2.3.1.15), encoded by F979_RS04585.
- 1-isopentadecanoyl-sn-glycerol 3-phosphate (13-methyl-tetradecanoyl, iso-C15) + fa3coa,Iso-C15:0 CoA Isopentadecanoyl-CoA -> CoA + H+ + 1,2-diisopentadecanoyl-sn-glycerol 3-phosphate (13-methyl-tetradecanoyl, iso-C15) in the cytosol. isopentadecanoyl-1-acylglycerol-3-phosphate O-acyltransferase (EC 2.3.1.51), encoded by F979_RS21485 or F979_RS22410.
- CTP + H+ + 1,2-diisopentadecanoyl-sn-glycerol 3-phosphate (13-methyl-tetradecanoyl, iso-C15) -> CDP-1,2-diisopentadecanoylglycerol (13-methyl-tetradecanoyl, iso-C15) + Diphosphate in the cytosol. isopentadecanoyl-phosphatidate cytidylyltransferase (EC 2.7.7.41), encoded by F979_RS17315.
- CDP-1,2-diisopentadecanoylglycerol (13-methyl-tetradecanoyl, iso-C15) + Glycerol 3-phosphate -> CMP + H+ + Phosphatidylglycerophosphate (13-methyltetradecanoyl, iso-C15) in the cytosol. isopentadecanoyl-CDPdiacylglycerolsn-glycerol-3-phosphate 3-phosphatidyltransferase (EC 2.7.8.5), encoded by F979_RS08395.
- H2O + Phosphatidylglycerophosphate (13-methyltetradecanoyl, iso-C15) -> Phosphatidylglycerol (13-methyltetradecanoyl, iso-C15) + phosphate in the cytosol. isopentadecanoyl-Phosphatidylglycerophosphate phosphohydrolase (EC 3.1.3.27), encoded by F979_RS06215.
- CDP-1,2-diisopentadecanoylglycerol (13-methyl-tetradecanoyl, iso-C15) + L-serine -> CMP + H+ + Phosphatidylserine (13-methyl-tetradecanoyl, iso-C15) in the cytosol. isopentadecanoyl-CDPdiacylglycerol-serine O-phosphatidyltransferase (EC 2.7.8.8), encoded by F979_RS04205.
- H+ + Phosphatidylserine (13-methyl-tetradecanoyl, iso-C15) -> CO2 + Phosphatidylethanolamine (13-methyl-tetradecanoyl, iso-C15) in the cytosol. isopentadecanoyl-phosphatidylserine decarboxylase (EC 4.1.1.65), encoded by F979_RS06155.
- Glycerol 3-phosphate + H+ + fa6coa,Iso-C16:0 CoA Isohexadecanoyl-CoA -> 1-isohexadecanoyl-sn-glycerol 3-phosphate (14-methyl-pentadecanoyl, iso-C16) + CoA in the cytosol. isohexadecanoyl-glycerol-3-phosphate O-acyltransferase (EC 2.3.1.15), encoded by F979_RS04585.
- 1-isohexadecanoyl-sn-glycerol 3-phosphate (14-methyl-pentadecanoyl, iso-C16) + fa6coa,Iso-C16:0 CoA Isohexadecanoyl-CoA -> CoA + H+ + 1,2-diisohexadecanoyl-sn-glycerol 3-phosphate (14-methyl-pentadecanoyl, iso-C16) in the cytosol. isohexadecanoyl-1-acylglycerol-3-phosphate O-acyltransferase (EC 2.3.1.51), encoded by F979_RS22410 or F979_RS21485.
- CTP + H+ + 1,2-diisohexadecanoyl-sn-glycerol 3-phosphate (14-methyl-pentadecanoyl, iso-C16) -> CDP-1,2-diisohexadecanoylglycerol (14-methyl-pentadecanoyl, iso-C16) + Diphosphate in the cytosol. isohexadecanoyl-phosphatidate cytidylyltransferase (EC 2.7.7.41), encoded by F979_RS17315.
- CDP-1,2-diisohexadecanoylglycerol (14-methyl-pentadecanoyl, iso-C16) + Glycerol 3-phosphate -> CMP + H+ + Phosphatidylglycerophosphate (14-methylpentadecanoyl, iso-C16) in the cytosol. isohexadecanoyl-CDPdiacylglycerolsn-glycerol-3-phosphate 3-phosphatidyltransferase (EC 2.7.8.5), encoded by F979_RS08395.
- H2O + Phosphatidylglycerophosphate (14-methylpentadecanoyl, iso-C16) -> Phosphatidylglycerol (14-methylpentadecanoyl, iso-C16) + phosphate in the cytosol. isohexadecanoyl-Phosphatidylglycerophosphate phosphohydrolase (EC 3.1.3.27), encoded by F979_RS06215.
- CDP-1,2-diisohexadecanoylglycerol (14-methyl-pentadecanoyl, iso-C16) + L-serine -> CMP + H+ + Phosphatidylserine (14-methyl-pentadecanoyl, iso-C16) in the cytosol. isohexadecanoyl-CDPdiacylglycerol-serine O-phosphatidyltransferase (EC 2.7.8.8), encoded by F979_RS04205.
- H+ + Phosphatidylserine (14-methyl-pentadecanoyl, iso-C16) -> CO2 + Phosphatidylethanolamine (14-methyl-pentadecanoyl, iso-C16) in the cytosol. isohexadecanoyl-phosphatidylserine decarboxylase (EC 4.1.1.65), encoded by F979_RS06155.
- Glycerol 3-phosphate + fa11coa, Iso-C17:0 CoA Isoheptadecanoyl-CoA -> 1-isoheptadecanoyl-sn-glycerol 3-phosphate (15-methyl-hexadecanoyl, iso-C17) + CoA in the cytosol. isoheptadecanoyl-glycerol-3-phosphate O-acyltransferase (EC 2.3.1.15), encoded by F979_RS04585.
- 1-isoheptadecanoyl-sn-glycerol 3-phosphate (15-methyl-hexadecanoyl, iso-C17) + fa11coa, Iso-C17:0 CoA Isoheptadecanoyl-CoA -> CoA + 1,2-diisoheptadecanoyl-sn-glycerol 3-phosphate (15-methyl-hexadecanoyl, iso-C17) in the cytosol. isoheptadecanoyl-1-acylglycerol-3-phosphate O-acyltransferase (EC 2.3.1.51), encoded by F979_RS22410 or F979_RS21485.
- CTP + H+ + 1,2-diisoheptadecanoyl-sn-glycerol 3-phosphate (15-methyl-hexadecanoyl, iso-C17) -> CDP-1,2-diisoheptadecanoylglycerol (15-methyl-hexadecanoyl, iso-C17) + Diphosphate in the cytosol. isoheptadecanoyl-phosphatidate cytidylyltransferase (EC 2.7.7.41), encoded by F979_RS17315.
- CDP-1,2-diisoheptadecanoylglycerol (15-methyl-hexadecanoyl, iso-C17) + Glycerol 3-phosphate -> CMP + H+ + Phosphatidylglycerophosphate (15-methyl-hexadecanoyl, iso-C17) in the cytosol. isoheptadecanoyl-CDPdiacylglycerolsn-glycerol-3-phosphate 3-phosphatidyltransferase (EC 2.7.8.5), encoded by F979_RS08395.
- H2O + Phosphatidylglycerophosphate (15-methyl-hexadecanoyl, iso-C17) -> Phosphatidylglycerol (15-methyl-hexadecanoyl, iso-C17) + phosphate in the cytosol. isoheptadecanoyl-Phosphatidylglycerophosphate phosphohydrolase (EC 3.1.3.27), encoded by F979_RS06215.
- CDP-1,2-diisoheptadecanoylglycerol (15-methyl-hexadecanoyl, iso-C17) + L-serine -> CMP + H+ + Phosphatidylserine (15-methyl-hexadecanoyl, iso-C17) in the cytosol. isoheptadecanoyl-CDPdiacylglycerol-serine O-phosphatidyltransferase (EC 2.7.8.8), encoded by F979_RS04205.
- H+ + Phosphatidylserine (15-methyl-hexadecanoyl, iso-C17) -> CO2 + Phosphatidylethanolamine (15-methyl-hexadecanoyl, iso-C17) in the cytosol. isoheptadecanoyl-phosphatidylserine decarboxylase (EC 4.1.1.65), encoded by F979_RS06155.
- Glycerol 3-phosphate + NAD+ <-> Dihydroxyacetone phosphate + H+ + NADH in the cytosol. Glycerol-3-Phosphate Dehydrogenase (NAD) (EC 1.1.1.94), encoded by F979_RS18885.
- Dihydroxyacetone phosphate + H2O -> glycerone + phosphate in the cytosol. Alkaline Phosphatase (EC 3.1.3.1), encoded by F979_RS09170 or F979_RS17900.
- Glycerol 3-phosphate + NADP+ -> Dihydroxyacetone phosphate + H+ + NADPH in the cytosol. glycerol-3-phosphate dehydrogenase (NADP) (EC 1.1.1.94), encoded by F979_RS18885.
- Glycerol 3-phosphate + Ubiquinone-8 -> Dihydroxyacetone phosphate + Ubiquinol-8 in the cytosol. glycerol-3-phosphate dehydrogenase (ubiquinone-8) (EC 1.1.99.5), encoded by F979_RS21060.
- Glycerol 3-phosphate + Menaquinone 8 -> Dihydroxyacetone phosphate + Menaquinol 8 in the cytosol. glycerol-3-phosphate dehydrogenase (menaquinone-8) (EC 1.1.99.5), encoded by F979_RS21060.
- 2-Demethylmenaquinone 8 + Glycerol 3-phosphate -> 2-Demethylmenaquinol 8 + Dihydroxyacetone phosphate in the cytosol. glycerol-3-phosphate dehydrogenase (demethylmenaquinone-8) (EC 1.1.99.5), encoded by F979_RS21060.
- FAD + Glycerol 3-phosphate -> Dihydroxyacetone phosphate + FADH2 in the cytosol. glycerol 3 phosphate dehydrogenase FAD irreversible, encoded by F979_RS21060.
- CDP-1,2-ditetradecanoylglycerol + L-serine -> CMP + H+ + phosphatidylserine (ditetradecanoyl, n-C14:0) in the cytosol. Phosphatidylserine syntase (n-C14:0) (EC 2.7.8.8), encoded by F979_RS04205.
- H+ + phosphatidylserine (ditetradecanoyl, n-C14:0) -> CO2 + phosphatidylethanolamine (ditetradecanoyl, n-C14:0) in the cytosol. Phosphatidylserine decarboxylase (n-C14:0) (EC 4.1.1.65), encoded by F979_RS06155.
- ATP + CoA + Pimelate -> AMP + Pimeloyl-CoA + Diphosphate in the cytosol. 6-carboxyhexanoate-CoA ligase (EC 6.2.1.14), no gene assigned.
- 1,2-Diacyl-sn-glycerol (didodecanoyl, n-C12:0) + ATP -> ADP + H+ + 1,2-didodecanoyl-sn-glycerol 3-phosphate in the cytosol. diacylglycerol kinase (n-C12:0) (EC 2.7.1.107), encoded by F979_RS21030.
- 1,2-Diacyl-sn-glycerol (ditetradecanoyl, n-C14:0) + ATP -> ADP + H+ + 1,2-ditetradecanoyl-sn-glycerol 3-phosphate in the cytosol. diacylglycerol kinase (n-C14:0) (EC 2.7.1.107), encoded by F979_RS21030.
- 1,2-Diacyl-sn-glycerol (ditetradec-7-enoyl, n-C14:1) + ATP -> ADP + H+ + 1,2-ditetradec-7-enoyl-sn-glycerol 3-phosphate in the cytosol. diacylglycerol kinase (n-C14:1) (EC 2.7.1.107), encoded by F979_RS21030.
- 1,2-Diacyl-sn-glycerol (dihexadecanoyl, n-C16:0) + ATP -> ADP + H+ + 1,2-dihexadecanoyl-sn-glycerol 3-phosphate in the cytosol. diacylglycerol kinase (n-C16:0) (EC 2.7.1.107), encoded by F979_RS21030.
- 1,2-Diacyl-sn-glycerol (dihexadec-9-enoyl, n-C16:1) + ATP -> ADP + H+ + 1,2-dihexadec-9-enoyl-sn-glycerol 3-phosphate in the cytosol. diacylglycerol kinase (n-C16:1) (EC 2.7.1.107), encoded by F979_RS21030.
- 1,2-Diacyl-sn-glycerol (dioctadecanoyl, n-C18:0) + ATP -> ADP + H+ + 1,2-dioctadecanoyl-sn-glycerol 3-phosphate in the cytosol. diacylglycerol kinase (n-C18:0) (EC 2.7.1.107), encoded by F979_RS21030.
- 1,2-Diacyl-sn-glycerol (dioctadec-11-enoyl, n-C18:1) + ATP -> ADP + H+ + 1,2-dioctadec-11-enoyl-sn-glycerol 3-phosphate in the cytosol. diacylglycerol kinase (n-C18:1) (EC 2.7.1.107), encoded by F979_RS21030.
- sn-Glycero-3-phosphocholine + H2O -> Choline + Glycerol 3-phosphate + H+ in the cytosol. Glycerophosphodiester Phosphodiesterase (Glycerophosphocholine) (EC 3.1.4.2, 3.1.4.46), encoded by F979_RS07640 or F979_RS21020 or F979_RS22085.
- 1,2-Dianteisoheptadecanoyl-sn-glycerol + ATP -> ADP + H+ + 1,2-dianteisoheptadecanoyl-sn-glycerol 3-phosphate (14-methyl-hexadecanoyl, anteiso-C17) in the cytosol. anteisoheptadecanoyl-Diacylglycerol kinase (EC 2.7.1.107), encoded by F979_RS21030.
- 1,2-Dianteisopentadecanoyl-sn-glycerol + ATP -> ADP + H+ + 1,2-dianteisopentadecanoyl-sn-glycerol 3-phosphate (12-methyl-tetradecanoyl, anteiso-C15) in the cytosol. anteisopentadecanoyl-Diacylglycerol kinase (EC 2.7.1.107), encoded by F979_RS21030.
- 1,2-Diisoheptadecanoyl-sn-glycerol + ATP -> ADP + H+ + 1,2-diisoheptadecanoyl-sn-glycerol 3-phosphate (15-methyl-hexadecanoyl, iso-C17) in the cytosol. isoheptadecanoyl-Diacylglycerol kinase (EC 2.7.1.107), encoded by F979_RS21030.
- 1,2-Diisohexadecanoyl-sn-glycerol + ATP -> ADP + H+ + 1,2-diisohexadecanoyl-sn-glycerol 3-phosphate (14-methyl-pentadecanoyl, iso-C16) in the cytosol. isohexadecanoyl-Diacylglycerol kinase (EC 2.7.1.107), encoded by F979_RS21030.
- 1,2-Diisopentadecanoyl-sn-glycerol + ATP -> ADP + H+ + 1,2-diisopentadecanoyl-sn-glycerol 3-phosphate (13-methyl-tetradecanoyl, iso-C15) in the cytosol. isopentadecanoyl-Diacylglycerol kinase (EC 2.7.1.107), encoded by F979_RS21030.
- 1,2-Diisotetradecanoyl-sn-glycerol + ATP -> ADP + H+ + 1,2-diisotetradecanoyl-sn-glycerol 3-phosphate (12-methyl-tridecanoyl, iso-C14) in the cytosol. isotetradecanoyl-Diacylglycerol kinase (EC 2.7.1.107), encoded by F979_RS21030.
- 1-Acyl-sn-glycero-3-phosphoethanolamine (n-C12:0) + H2O -> laurate + sn-Glycero-3-phosphoethanolamine + H+ in the cytosol. Lysophospholipase L1 (2-acylglycerophosphoethanolamine, n-C12:0) (EC 3.1.1.5), encoded by F979_RS17550 or F979_RS18020 or F979_RS19710 or F979_RS19155.
- sn-Glycero-3-phosphoethanolamine + H2O -> Ethanolamine + Glycerol 3-phosphate + H+ in the cytosol. Glycerophosphodiester phosphodiesterase (Glycerophosphoethanolamine) (EC 3.1.4.46), encoded by F979_RS22085 or F979_RS07640 or F979_RS21020.
- 1-Acyl-sn-glycero-3-phosphoethanolamine (n-C14:0) + H2O -> sn-Glycero-3-phosphoethanolamine + H+ + tetradecanoate (n-C14:0) in the cytosol. Lysophospholipase L1 (2-acylglycerophosphoethanolamine, n-C14:0) (EC 3.1.1.5), encoded by F979_RS17550 or F979_RS19710 or F979_RS19155 or F979_RS18020.
- 1-Acyl-sn-glycero-3-phosphoethanolamine (n-C14:1) + H2O -> sn-Glycero-3-phosphoethanolamine + H+ + tetradecenoate (n-C14:1) in the cytosol. Lysophospholipase L1 (2-acylglycerophosphoethanolamine, n-C14:1) (EC 3.1.1.5), encoded by F979_RS19155 or F979_RS19710 or F979_RS18020 or F979_RS17550.
- 1-Acyl-sn-glycero-3-phosphoethanolamine (n-C16:0) + H2O -> sn-Glycero-3-phosphoethanolamine + H+ + Hexadecanoate (n-C16:0) in the cytosol. Lysophospholipase L1 (2-acylglycerophosphoethanolamine, n-C16:0) (EC 3.1.1.5), encoded by F979_RS19710 or F979_RS19155 or F979_RS18020 or F979_RS17550.
- 1-Acyl-sn-glycero-3-phosphoethanolamine (n-C16:1) + H2O -> sn-Glycero-3-phosphoethanolamine + H+ + Hexadecenoate (n-C16:1) in the cytosol. Lysophospholipase L1 (2-acylglycerophosphoethanolamine, n-C16:1) (EC 3.1.1.5), encoded by F979_RS17550 or F979_RS19155 or F979_RS19710 or F979_RS18020.
- 1-Acyl-sn-glycero-3-phosphoethanolamine (n-C18:0) + H2O -> sn-Glycero-3-phosphoethanolamine + H+ + octadecanoate (n-C18:0) in the cytosol. Lysophospholipase L1 (2-acylglycerophosphoethanolamine, n-C18:0) (EC 3.1.1.5), encoded by F979_RS18020 or F979_RS19710 or F979_RS19155 or F979_RS17550.
- 1-Acyl-sn-glycero-3-phosphoethanolamine (n-C18:1) + H2O -> sn-Glycero-3-phosphoethanolamine + H+ + octadecenoate (n-C18:1) in the cytosol. Lysophospholipase L1 (2-acylglycerophosphoethanolamine, n-C18:1) (EC 3.1.1.5), encoded by F979_RS18020 or F979_RS19710 or F979_RS19155 or F979_RS17550.
- 1-Acyl-sn-glycero-3-phosphoglycerol (n-C12:0) + H2O -> laurate + Glycerophosphoglycerol + H+ in the cytosol. Lysophospholipase L1 (2-acylglycerophosphoglycerol, n-C12:0) (EC 3.1.1.5), encoded by F979_RS18020 or F979_RS19155 or F979_RS19710 or F979_RS17550.
- Glycerophosphoglycerol + H2O -> Glycerol 3-phosphate + Glycerol + H+ in the cytosol. Glycerophosphodiester phosphodiesterase (Glycerophosphoglycerol) (EC 3.1.4.46), encoded by F979_RS22085 or F979_RS07640 or F979_RS21020.
- 1-Acyl-sn-glycero-3-phosphoglycerol (n-C14:0) + H2O -> Glycerophosphoglycerol + H+ + tetradecanoate (n-C14:0) in the cytosol. Lysophospholipase L1 (2-acylglycerophosphoglycerol, n-C14:0) (EC 3.1.1.5), encoded by F979_RS17550 or F979_RS19155 or F979_RS19710 or F979_RS18020.
- 1-Acyl-sn-glycero-3-phosphoglycerol (n-C14:1) + H2O -> Glycerophosphoglycerol + H+ + tetradecenoate (n-C14:1) in the cytosol. Lysophospholipase L1 (2-acylglycerophosphoglycerol, n-C14:1) (EC 3.1.1.5), encoded by F979_RS17550 or F979_RS19155 or F979_RS19710 or F979_RS18020.
- 1-Acyl-sn-glycero-3-phosphoglycerol (n-C16:0) + H2O -> Glycerophosphoglycerol + H+ + Hexadecanoate (n-C16:0) in the cytosol. Lysophospholipase L1 (2-acylglycerophosphoglycerol, n-C16:0) (EC 3.1.1.5), encoded by F979_RS19710 or F979_RS19155 or F979_RS18020 or F979_RS17550.
- 1-Acyl-sn-glycero-3-phosphoglycerol (n-C16:1) + H2O -> Glycerophosphoglycerol + H+ + Hexadecenoate (n-C16:1) in the cytosol. Lysophospholipase L1 (2-acylglycerophosphoglycerol, n-C16:1) (EC 3.1.1.5), encoded by F979_RS18020 or F979_RS19710 or F979_RS19155 or F979_RS17550.
- 1-Acyl-sn-glycero-3-phosphoglycerol (n-C18:0) + H2O -> Glycerophosphoglycerol + H+ + octadecanoate (n-C18:0) in the cytosol. Lysophospholipase L1 (2-acylglycerophosphoglycerol, n-C18:0) (EC 3.1.1.5), encoded by F979_RS18020 or F979_RS19155 or F979_RS19710 or F979_RS17550.
- 1-Acyl-sn-glycero-3-phosphoglycerol (n-C18:1) + H2O -> Glycerophosphoglycerol + H+ + octadecenoate (n-C18:1) in the cytosol. Lysophospholipase L1 (2-acylglycerophosphoglycerol, n-C18:1) (EC 3.1.1.5), encoded by F979_RS17550 or F979_RS19155 or F979_RS19710 or F979_RS18020.
- 2-dodecanoyl-sn-glycerol 3-phosphate + H2O -> laurate + Glycerol 3-phosphate + 2 H+ in the cytosol. Lysophospholipase L2 (2-acylglycerophosphotidate, n-C12:0) (EC 3.1.1.5), encoded by F979_RS17550 or F979_RS19710 or F979_RS19155 or F979_RS18020.
- 2-tetradecanoyl-sn-glycerol 3-phosphate + H2O -> Glycerol 3-phosphate + 2 H+ + tetradecanoate (n-C14:0) in the cytosol. Lysophospholipase L2 (2-acylglycerophosphotidate, n-C14:0) (EC 3.1.1.5), encoded by F979_RS18020 or F979_RS19710 or F979_RS19155 or F979_RS17550.
- 2-tetradec-7-enoyl-sn-glycerol 3-phosphate + H2O -> Glycerol 3-phosphate + 2 H+ + tetradecenoate (n-C14:1) in the cytosol. Lysophospholipase L2 (2-acylglycerophosphotidate, n-C14:1) (EC 3.1.1.5), encoded by F979_RS17550 or F979_RS19710 or F979_RS19155 or F979_RS18020.
- 2-hexadecanoyl-sn-glycerol 3-phosphate + H2O -> Glycerol 3-phosphate + 2 H+ + Hexadecanoate (n-C16:0) in the cytosol. Lysophospholipase L2 (2-acylglycerophosphotidate, n-C16:0) (EC 3.1.1.5), encoded by F979_RS17550 or F979_RS19155 or F979_RS19710 or F979_RS18020.
- 2-hexadec-9-enoyl-sn-glycerol 3-phosphate + H2O -> Glycerol 3-phosphate + 2 H+ + Hexadecenoate (n-C16:1) in the cytosol. Lysophospholipase L2 (2-acylglycerophosphotidate, n-C16:1) (EC 3.1.1.5), encoded by F979_RS19155 or F979_RS19710 or F979_RS18020 or F979_RS17550.
- 2-octadecanoyl-sn-glycerol 3-phosphate + H2O -> Glycerol 3-phosphate + 2 H+ + octadecanoate (n-C18:0) in the cytosol. Lysophospholipase L2 (2-acylglycerophosphotidate, n-C18:0) (EC 3.1.1.5), encoded by F979_RS17550 or F979_RS19710 or F979_RS19155 or F979_RS18020.
- 2-octadec-11-enoyl-sn-glycerol 3-phosphate + H2O -> Glycerol 3-phosphate + 2 H+ + octadecenoate (n-C18:1) in the cytosol. Lysophospholipase L2 (2-acylglycerophosphotidate, n-C18:1) (EC 3.1.1.5), encoded by F979_RS17550 or F979_RS18020 or F979_RS19710 or F979_RS19155.
- 2-Acyl-sn-glycero-3-phosphoethanolamine (n-C12:0) + H2O -> laurate + sn-Glycero-3-phosphoethanolamine + H+ in the cytosol. Lysophospholipase L2 (2-acylglycerophosphoethanolamine, n-C12:0) (EC 3.1.1.5), encoded by F979_RS17550 or F979_RS18020 or F979_RS19710 or F979_RS19155.
- 2-Acyl-sn-glycero-3-phosphoethanolamine (n-C14:0) + H2O -> sn-Glycero-3-phosphoethanolamine + H+ + tetradecanoate (n-C14:0) in the cytosol. Lysophospholipase L2 (2-acylglycerophosphoethanolamine, n-C14:0) (EC 3.1.1.5), encoded by F979_RS17550 or F979_RS19155 or F979_RS19710 or F979_RS18020.
- 2-Acyl-sn-glycero-3-phosphoethanolamine (n-C14:1) + H2O -> sn-Glycero-3-phosphoethanolamine + H+ + tetradecenoate (n-C14:1) in the cytosol. Lysophospholipase L2 (2-acylglycerophosphoethanolamine, n-C14:1) (EC 3.1.1.5), encoded by F979_RS17550 or F979_RS19155 or F979_RS19710 or F979_RS18020.
- 2-Acyl-sn-glycero-3-phosphoethanolamine (n-C16:0) + H2O -> sn-Glycero-3-phosphoethanolamine + H+ + Hexadecanoate (n-C16:0) in the cytosol. Lysophospholipase L2 (2-acylglycerophosphoethanolamine, n-C16:0) (EC 3.1.1.5), encoded by F979_RS18020 or F979_RS19710 or F979_RS19155 or F979_RS17550.
- 2-Acyl-sn-glycero-3-phosphoethanolamine (n-C16:1) + H2O -> sn-Glycero-3-phosphoethanolamine + H+ + Hexadecenoate (n-C16:1) in the cytosol. Lysophospholipase L2 (2-acylglycerophosphoethanolamine, n-C16:1) (EC 3.1.1.5), encoded by F979_RS18020 or F979_RS19710 or F979_RS19155 or F979_RS17550.
- 2-Acyl-sn-glycero-3-phosphoethanolamine (n-C18:0) + H2O -> sn-Glycero-3-phosphoethanolamine + H+ + octadecanoate (n-C18:0) in the cytosol. Lysophospholipase L2 (2-acylglycerophosphoethanolamine, n-C18:0) (EC 3.1.1.5), encoded by F979_RS19710 or F979_RS19155 or F979_RS18020 or F979_RS17550.
- 2-Acyl-sn-glycero-3-phosphoethanolamine (n-C18:1) + H2O -> sn-Glycero-3-phosphoethanolamine + H+ + octadecenoate (n-C18:1) in the cytosol. Lysophospholipase L2 (2-acylglycerophosphoethanolamine, n-C18:1) (EC 3.1.1.5), encoded by F979_RS18020 or F979_RS19710 or F979_RS19155 or F979_RS17550.
- 2-Acyl-sn-glycero-3-phosphoglycerol (n-C12:0) + H2O -> laurate + Glycerophosphoglycerol + H+ in the cytosol. Lysophospholipase L2 (2-acylglycerophosphoglycerol, n-C12:0) (EC 3.1.1.5), encoded by F979_RS17550 or F979_RS18020 or F979_RS19155 or F979_RS19710.
- 2-Acyl-sn-glycero-3-phosphoglycerol (n-C14:0) + H2O -> Glycerophosphoglycerol + H+ + tetradecanoate (n-C14:0) in the cytosol. Lysophospholipase L2 (2-acylglycerophosphoglycerol, n-C14:0) (EC 3.1.1.5), encoded by F979_RS18020 or F979_RS19710 or F979_RS19155 or F979_RS17550.
- 2-Acyl-sn-glycero-3-phosphoglycerol (n-C14:1) + H2O -> Glycerophosphoglycerol + H+ + tetradecenoate (n-C14:1) in the cytosol. Lysophospholipase L2 (2-acylglycerophosphoglycerol, n-C14:1) (EC 3.1.1.5), encoded by F979_RS17550 or F979_RS18020 or F979_RS19155 or F979_RS19710.
- 2-Acyl-sn-glycero-3-phosphoglycerol (n-C16:0) + H2O -> Glycerophosphoglycerol + H+ + Hexadecanoate (n-C16:0) in the cytosol. Lysophospholipase L2 (2-acylglycerophosphoglycerol, n-C16:0) (EC 3.1.1.5), encoded by F979_RS17550 or F979_RS18020 or F979_RS19155 or F979_RS19710.
- 2-Acyl-sn-glycero-3-phosphoglycerol (n-C16:1) + H2O -> Glycerophosphoglycerol + H+ + Hexadecenoate (n-C16:1) in the cytosol. Lysophospholipase L2 (2-acylglycerophosphoglycerol, n-C16:1) (EC 3.1.1.5), encoded by F979_RS17550 or F979_RS19155 or F979_RS19710 or F979_RS18020.
- 2-Acyl-sn-glycero-3-phosphoglycerol (n-C18:0) + H2O -> Glycerophosphoglycerol + H+ + octadecanoate (n-C18:0) in the cytosol. Lysophospholipase L2 (2-acylglycerophosphoglycerol, n-C18:0) (EC 3.1.1.5), encoded by F979_RS17550 or F979_RS18020 or F979_RS19155 or F979_RS19710.
- 2-Acyl-sn-glycero-3-phosphoglycerol (n-C18:1) + H2O -> Glycerophosphoglycerol + H+ + octadecenoate (n-C18:1) in the cytosol. Lysophospholipase L2 (2-acylglycerophosphoglycerol, n-C18:1) (EC 3.1.1.5), encoded by F979_RS17550 or F979_RS19710 or F979_RS19155 or F979_RS18020.